L-lysine degradation X in an organism or community that the file does not name
Subsystem of B_producta (DriesClose/Validation-PaRMMoSaHN), a genome-scale metabolic model of an organism or community that the file does not name. It holds 7 reactions and 4 genes.

1. 3-aminopropanal:NAD+ oxidoreductase (rxn00653_c0), EC 1.2.1.3, 1.1.1.70
   2 H+ + NADH + beta-Alanine <=> H2O + NAD + 3-Aminopropanal  (cytosol)
   Genes: OCPOBL_10960 or OCPOBL_13455
   KEGG R00904; MetaNetX MNXR95748

2. putrescine:2-oxoglutarate aminotransferase (rxn00856_c0), EC 2.6.1.82
   2-Oxoglutarate + Putrescine => L-Glutamate + 4-Aminobutanal  (cytosol)
   Genes: OCPOBL_27425
   KEGG R01155; MetaNetX MNXR103337

3. 5-Aminopentanoate:2-oxoglutarate aminotransferase (rxn01631_c0), EC 2.6.1.48
   2-Oxoglutarate + 5-Aminopentanoate <=> L-Glutamate + 5-Oxopentanoate  (cytosol)
   Genes: OCPOBL_05750 or OCPOBL_27425
   KEGG R02274; MetaNetX MNXR95904

4. glutarate-semialdehyde:NAD+ oxidoreductase (rxn01729_c0), EC 1.2.1.20
   H2O + NAD + 5-Oxopentanoate <=> 2 H+ + NADH + Glutarate  (cytosol)
   Genes: OCPOBL_10960 or OCPOBL_13455
   KEGG R02401; MetaNetX MNXR102248

5. 4-aminobutanal:NAD+ 1-oxidoreductase (rxn01851_c0), EC 1.2.1.3, 1.1.1.70
   H2O + NAD + 4-Aminobutanal => 2 H+ + NADH + GABA  (cytosol)
   Genes: OCPOBL_10960 or OCPOBL_13455
   KEGG R02549; MetaNetX MNXR95191

6. rxn05118 (rxn05118_c0), EC 2.6.1.82
   4-Aminobutanal <=> H2O + 1-Pyrroline  (cytosol)
   Genes: OCPOBL_27425
   KEGG R07408; MetaNetX MNXR103470

7. 1-pyrroline dehydrogenase (rxn13788_c0), EC 1.2.1.19, 1.5.1.35
   2 H2O + NAD + 1-Pyrroline => 2 H+ + NADH + GABA  (cytosol)
   Genes: OCPOBL_13455
   MetaNetX MNXR114986

Genes: OCPOBL_10960, OCPOBL_13455, OCPOBL_27425, OCPOBL_05750